Dielma_fastidiosa_AF31 (FreilichLab/Supplementary_methanogenesis): Thiamine metabolism
Organism: Dielma fastidiosa
8 reactions and 7 genes.
The model file names no subsystems; reactions are grouped by the subsystem or pathway that their identifiers have in BiGG, VMH, KEGG or MetaCyc, so a group may be only a fragment of its pathway.

- H+ + Glyceraldehyde3-phosphate + Pyruvate -> CO2 + 1-deoxy-D-xylulose5-phosphate in the cytosol_0. 1-Deoxy-D-xylulose-5-phosphate pyruvate-lyase (carboxylating) (EC 2.2.1.7), encoded by fig_6666666_901742_peg_136.
- ATP + Toxopyrimidine <-> 4-Amino-5-phosphomethyl-2-methylpyrimidine + ADP in the cytosol_0. ATP:4-amino-5-hydroxymethyl-2-methylpyrimidine 5-phosphotransferase (EC 2.7.1.49), encoded by fig_6666666_901742_peg_850.
- ATP + 4-Amino-5-phosphomethyl-2-methylpyrimidine <-> 4-Amino-2-methyl-5-diphosphomethylpyrimidine + ADP in the cytosol_0. ATP:4-amino-2-methyl-5-phosphomethylpyrimidine phosphotransferase (EC 2.7.4.7), encoded by fig_6666666_901742_peg_850.
- H+ + 4-Amino-2-methyl-5-diphosphomethylpyrimidine + 4-Methyl-5--2-phosphoethyl-thiazole <-> Thiamine phosphate + PPi in the cytosol_0. 2 methyl 4 amino 5 hydroxymethylpyrimidine diphosphate 4 methyl 5 2 phosphoethyl thiazole 2 methyl 4 aminopyridine 5 methenyltransferase (EC 2.5.1.3), encoded by fig_6666666_901742_peg_851.
- Thiamine phosphate + H2O -> H+ + Thiamin + Phosphate in the cytosol_0. thiamin monophosphate phosphohydrolase (EC 3.1.3.-, 3.1.3.100, 3.1.3.2), no gene assigned.
- H2O + Thiamin -> H+ + 4-Methyl-5--2-hydroxyethyl-thiazole + Toxopyrimidine in the cytosol_0. Thiamin hydrolase (EC 3.5.99.2), encoded by fig_6666666_901742_peg_249 or fig_6666666_901742_peg_1780 or fig_6666666_901742_peg_849.
- ATP + Thiamin <-> TPP + AMP in the cytosol_0. ATP thiamine diphosphotransferase (EC 2.7.6.2), encoded by fig_6666666_901742_peg_732.
- TPP + H2O <-> H+ + Thiamine phosphate + Phosphate in the cytosol_0. Reaction Added from: gene association: original name:Thiamin diphosphate phosphohydrolase added from:Erysipelotrichaceae_SEED_model (EC 3.6.1.15), no gene assigned.